Taurine and hypotaurine metabolism in Pseudomonas putida (strain GB-1)
Subsystem of Path2Models BMID000000140423, a genome-scale metabolic model of Pseudomonas putida (strain GB-1). It holds 7 reactions and 21 genes.
The model assigns no subsystems; reactions are grouped by the KEGG pathway of their KEGG reaction, so a group may be only a fragment of its pathway. Arrows are two-way because the pipeline did not curate directions.

reaction | equation | compartment | EC | gene rule | PMID
MNXR32818_i: L-glutamate:NAD+ oxidoreductase (deaminating) | H2O + NAD(+) + L-glutamate ⇌ H(+) + NADH(2-) + NH4(+) + 2-oxoglutarate | intracellular | 1.4.1.2, 1.4.1.3, 1.4.1.4 | PputGB1_1591 or PputGB1_0707 or PputGB1_3639 or PputGB1_5125 or PputGB1_5126 or MetaCyc_GIXB_1642_MONOMER | -
MNXR4987_i: Taurine, 2-oxoglutarate:O2 oxidoreductase (sulfite-forming) | CO(2) + ammonioacetaldehyde + succinate(2-) + HSO(3)(-) ⇌ 2-oxoglutarate + taurine + dioxygen | intracellular | 1.14.11.17 | PputGB1_0188 or PputGB1_0233 or PputGB1_0254 or PputGB1_2819 or MetaCyc_GIXB_197_MONOMER or MetaCyc_GIXB_242_MONOMER or MetaCyc_GIXB_263_MONOMER or MetaCyc_GIXB_2876_MONOMER | -
MNXR1352_i: L-Cysteine:oxygen oxidoreductase | H(+) + 3-sulfino-L-alanine ⇌ dioxygen + L-cysteine zwitterion | intracellular | 1.13.11.20 | MetaCyc_GIXB_2573_MONOMER | -
MNXR59275_i: (5-L-glutamyl)-peptide:taurine 5-glutamyltransferase | taurine + (5-L-Glutamyl)-peptide ⇌ a peptide + 5-Glutamyl-taurine | intracellular | 2.3.2.2 | PputGB1_2389 or PputGB1_4654 | -
MNXR621_i: L-Alanine:NAD+ oxidoreductase (deaminating) | H2O + L-alanine zwitterion + NAD(+) ⇌ H(+) + NADH(2-) + NH4(+) + pyruvate | intracellular | 1.4.1.1 | PputGB1_1447 | -
MNXR4502_i: acetyl-CoA:phosphate acetyltransferase | CoA + acetyl phosphate(2-) ⇌ acetyl-CoA(4-) + phosphate | intracellular | 2.3.1.8 | PputGB1_0813 or MetaCyc_GIXB_843_MONOMER | -
MNXR390_i: ATP:acetate phosphotransferase | acetyl phosphate(2-) + ADP ⇌ acetate + ATP | intracellular | 2.7.2.1, 2.7.2.15 | MetaCyc_GIXB_1092_MONOMER | -